A KEGG organism pathway
Organism: Burkholderia sp. CCGE1003 (Prokaryotes > Bacteria > Betaproteobacteria > Burkholderia) (part 1 of 3)
Genes are placed on KEGG's reference pathway by orthology. The organism may not use every step.

Reaction sequence 1
1) CO2 + D-Ribulose 1,5-bisphosphate <=> 3-Phospho-D-glycerate. D-Ribulose 1,5-bisphosphate + CO2 + H2O <=> 2 3-Phospho-D-glycerate (R00024, EC 4.1.1.39). Catalysed by ribulose-bisphosphate carboxylase large chain: BC1003_5439; ribulose-bisphosphate carboxylase small chain: BC1003_5440.
2) 3-Phospho-D-glycerate <=> 3-Phospho-D-glyceroyl phosphate. ATP + 3-Phospho-D-glycerate <=> ADP + 3-Phospho-D-glyceroyl phosphate (R01512, EC 2.7.2.3). Catalysed by phosphoglycerate kinase: BC1003_2863.
3) 3-Phospho-D-glyceroyl phosphate <=> D-Glyceraldehyde 3-phosphate. D-Glyceraldehyde 3-phosphate + Orthophosphate + NAD+ <=> 3-Phospho-D-glyceroyl phosphate + NADH + H+ (R01061, EC 1.2.1.12). Catalysed by glyceraldehyde 3-phosphate dehydrogenase (phosphorylating): BC1003_2967.
4) D-Glyceraldehyde 3-phosphate <=> Glycerone phosphate (R01015, EC 5.3.1.1). Catalysed by triosephosphate isomerase (TIM): BC1003_2322.
5) D-Glyceraldehyde 3-phosphate + Glycerone phosphate <=> D-Fructose 1,6-bisphosphate. D-Fructose 1,6-bisphosphate <=> Glycerone phosphate + D-Glyceraldehyde 3-phosphate (R01068, EC 4.1.2.13). Catalysed by fructose-bisphosphate aldolase, class I: BC1003_3693; fructose-bisphosphate aldolase, class II: BC1003_2861, BC1003_5445.
6) D-Fructose 1,6-bisphosphate <=> D-Fructose 6-phosphate. D-Fructose 1,6-bisphosphate + H2O <=> D-Fructose 6-phosphate + Orthophosphate (R00762, EC 3.1.3.11). Catalysed by fructose-1,6-bisphosphatase I / sedoheptulose-1,7-bisphosphatase: BC1003_5442; fructose-1,6-bisphosphatase I: BC1003_2666.
7) D-Fructose 6-phosphate + D-Glyceraldehyde 3-phosphate <=> D-Erythrose 4-phosphate + D-Xylulose 5-phosphate (R01067, EC 2.2.1.1). Catalysed by transketolase: BC1003_2968, BC1003_3395, BC1003_3396, BC1003_3712, BC1003_4377, BC1003_4378, BC1003_5444.
8) D-Erythrose 4-phosphate + Glycerone phosphate <=> Sedoheptulose 1,7-bisphosphate. Sedoheptulose 1,7-bisphosphate <=> Glycerone phosphate + D-Erythrose 4-phosphate (R01829, EC 4.1.2.13). Catalysed by fructose-bisphosphate aldolase, class I: BC1003_3693; fructose-bisphosphate aldolase, class II: BC1003_2861, BC1003_5445.
9) From the product of step 7: D-Erythrose 4-phosphate + D-Fructose 6-phosphate <=> Sedoheptulose 7-phosphate + D-Glyceraldehyde 3-phosphate. Sedoheptulose 7-phosphate + D-Glyceraldehyde 3-phosphate <=> D-Erythrose 4-phosphate + D-Fructose 6-phosphate (R08575, EC 2.2.1.2). Catalysed by transaldolase: BC1003_1011.
10) From the product of step 8: Sedoheptulose 1,7-bisphosphate <=> Sedoheptulose 7-phosphate. Sedoheptulose 1,7-bisphosphate + H2O <=> Sedoheptulose 7-phosphate + Orthophosphate (R01845, EC 3.1.3.11, 3.1.3.37). Catalysed by fructose-1,6-bisphosphatase I / sedoheptulose-1,7-bisphosphatase: BC1003_5442.
11) Sedoheptulose 7-phosphate + D-Glyceraldehyde 3-phosphate <=> D-Ribose 5-phosphate + D-Xylulose 5-phosphate (R01641, EC 2.2.1.1). Catalysed by transketolase: BC1003_2968, BC1003_3395, BC1003_3396, BC1003_3712, BC1003_4377, BC1003_4378, BC1003_5444.
12) D-Ribose 5-phosphate <=> D-Ribulose 5-phosphate (R01056, EC 5.3.1.6). Catalysed by ribose 5-phosphate isomerase A: BC1003_1422.
13) From the product of step 11: D-Xylulose 5-phosphate <=> D-Ribulose 5-phosphate. D-Ribulose 5-phosphate <=> D-Xylulose 5-phosphate (R01529, EC 5.1.3.1). Catalysed by ribulose-phosphate 3-epimerase: BC1003_3080, BC1003_5446.
14) D-Ribulose 5-phosphate <=> D-Ribulose 1,5-bisphosphate. ATP + D-Ribulose 5-phosphate <=> ADP + D-Ribulose 1,5-bisphosphate (R01523, EC 2.7.1.19). Catalysed by phosphoribulokinase: BC1003_5443.

Reaction sequence 2
1) beta-D-Glucose 6-phosphate <=> D-Glucono-1,5-lactone 6-phosphate. beta-D-Glucose 6-phosphate + NADP+ <=> D-Glucono-1,5-lactone 6-phosphate + NADPH + H+ (R02736, EC 1.1.1.363, 1.1.1.49). Catalysed by glucose-6-phosphate 1-dehydrogenase: BC1003_0886, BC1003_4793, BC1003_5730. Alternatively: beta-D-Glucose 6-phosphate + NAD+ <=> D-Glucono-1,5-lactone 6-phosphate + NADH + H+ (R10907, EC 1.1.1.363). Catalysed by glucose-6-phosphate 1-dehydrogenase: BC1003_0886, BC1003_4793, BC1003_5730.
2) D-Glucono-1,5-lactone 6-phosphate <=> 6-Phospho-D-gluconate. D-Glucono-1,5-lactone 6-phosphate + H2O <=> 6-Phospho-D-gluconate (R02035, EC 3.1.1.31). Catalysed by 6-phosphogluconolactonase: BC1003_0885; 6-phosphogluconolactonase: BC1003_1025.
3) 6-Phospho-D-gluconate <=> D-Ribulose 5-phosphate. 6-Phospho-D-gluconate + NADP+ <=> D-Ribulose 5-phosphate + CO2 + NADPH + H+ (R01528, EC 1.1.1.44). Catalysed by 6-phosphogluconate dehydrogenase: BC1003_3689, BC1003_4261. Alternatively: 6-Phospho-D-gluconate + NAD+ <=> D-Ribulose 5-phosphate + CO2 + NADH + H+ (R10221, EC 1.1.1.343). Catalysed by 6-phosphogluconate dehydrogenase: BC1003_3689, BC1003_4261.
4) D-Ribulose 5-phosphate <=> D-Xylulose 5-phosphate. Reaction R01529 (BC1003_3080, BC1003_5446), as in step 13 of reaction sequence 1.
5) From the product of step 3: D-Ribulose 5-phosphate <=> D-Ribose 5-phosphate. Reaction R01056 (BC1003_1422), as in step 12 of reaction sequence 1.
6) D-Ribose 5-phosphate + D-Xylulose 5-phosphate <=> Sedoheptulose 7-phosphate + D-Glyceraldehyde 3-phosphate. Reaction R01641 (BC1003_2968, BC1003_3395, BC1003_3396, BC1003_3712, BC1003_4377, BC1003_4378, BC1003_5444), as in step 11 of reaction sequence 1.
7) Sedoheptulose 7-phosphate + D-Glyceraldehyde 3-phosphate <=> D-Erythrose 4-phosphate + D-Fructose 6-phosphate. Reaction R08575 (BC1003_1011), as in step 9 of reaction sequence 1.
8) D-Erythrose 4-phosphate + D-Xylulose 5-phosphate <=> D-Fructose 6-phosphate + D-Glyceraldehyde 3-phosphate. Reaction R01067 (BC1003_2968, BC1003_3395, BC1003_3396, BC1003_3712, BC1003_4377, BC1003_4378, BC1003_5444), as in step 7 of reaction sequence 1.
9) D-Fructose 6-phosphate <=> alpha-D-Glucose 6-phosphate. alpha-D-Glucose 6-phosphate <=> D-Fructose 6-phosphate (R13199, EC 5.3.1.9). Catalysed by glucose-6-phosphate isomerase: BC1003_1630.
10) alpha-D-Glucose 6-phosphate <=> beta-D-Glucose 6-phosphate (R02739, EC 5.3.1.9). Catalysed by glucose-6-phosphate isomerase: BC1003_1630.

Reaction sequence 3
1) Oxaloacetate + Propanoyl-CoA <=> 2-Methylcitrate. 2-Methylcitrate + CoA <=> Propanoyl-CoA + Oxaloacetate + H2O (R00931, EC 2.3.3.5). Catalysed by 2-methylcitrate synthase: BC1003_4324, BC1003_4610.
2) 2-Methylcitrate <=> 2-Methyl-trans-aconitate. 2-Methylcitrate <=> 2-Methyl-trans-aconitate + H2O (R11263, EC 4.2.1.117). Catalysed by 2-methylcitrate dehydratase (2-methyl-trans-aconitate forming): BC1003_4323.
3) 2-Methyl-trans-aconitate <=> (Z)-But-2-ene-1,2,3-tricarboxylate (R11264, EC 5.3.3.-). Catalysed by 2-methylaconitate isomerase: BC1003_4322.
Alternative to steps 2-3: 2-Methylcitrate <=> (Z)-But-2-ene-1,2,3-tricarboxylate. 2-Methylcitrate <=> (Z)-But-2-ene-1,2,3-tricarboxylate + H2O (R04424, EC 4.2.1.79). Catalysed by 2-methylcitrate dehydratase: BC1003_4612.
4) (Z)-But-2-ene-1,2,3-tricarboxylate <=> (2S,3R)-3-Hydroxybutane-1,2,3-tricarboxylate. (2S,3R)-3-Hydroxybutane-1,2,3-tricarboxylate <=> (Z)-But-2-ene-1,2,3-tricarboxylate + H2O (R04425, EC 4.2.1.99). Catalysed by aconitate hydratase A / 2-methylisocitrate dehydratase: BC1003_4613.
5) (2S,3R)-3-Hydroxybutane-1,2,3-tricarboxylate <=> Succinate. (2S,3R)-3-Hydroxybutane-1,2,3-tricarboxylate <=> Pyruvate + Succinate (R00409, EC 4.1.3.30). Catalysed by isocitrate/methylisocitrate lyase: BC1003_1258.
6) Succinate <=> Fumarate. Quinone + Succinate <=> Hydroquinone + Fumarate (R02164, EC 1.3.5.1). Catalysed by succinate dehydrogenase flavoprotein subunit: BC1003_4497, BC1003_4604; succinate dehydrogenase iron-sulfur subunit: BC1003_4498, BC1003_4603; succinate dehydrogenase cytochrome b subunit: BC1003_4495, BC1003_4606; succinate dehydrogenase membrane anchor subunit: BC1003_4496, BC1003_4605.
7) Fumarate <=> (S)-Malate. (S)-Malate <=> Fumarate + H2O (R01082, EC 4.2.1.2). Catalysed by fumarate hydratase, class I: BC1003_2253; fumarate hydratase subunit alpha: BC1003_6051; fumarate hydratase subunit beta: BC1003_6050; fumarate hydratase, class II: BC1003_2553.
8) (S)-Malate <=> Oxaloacetate. (S)-Malate + NAD+ <=> Oxaloacetate + NADH + H+ (R00342, EC 1.1.1.37). Catalysed by malate dehydrogenase: BC1003_4608.

Reaction sequence 4
1) 3,4-Dihydroxyphenylacetate <=> 2-Hydroxy-5-carboxymethylmuconate semialdehyde. 3,4-Dihydroxyphenylacetate + Oxygen <=> 2-Hydroxy-5-carboxymethylmuconate semialdehyde (R03303, EC 1.13.11.15). Catalysed by 3,4-dihydroxyphenylacetate 2,3-dioxygenase: BC1003_4088.
2) 2-Hydroxy-5-carboxymethylmuconate semialdehyde <=> 5-Carboxymethyl-2-hydroxymuconate. 2-Hydroxy-5-carboxymethylmuconate semialdehyde + NAD+ + H2O <=> 5-Carboxymethyl-2-hydroxymuconate + NADH + H+ (R04418, EC 1.2.1.60). Catalysed by 5-carboxymethyl-2-hydroxymuconic-semialdehyde dehydrogenase: BC1003_4087.
3) 5-Carboxymethyl-2-hydroxymuconate <=> 5-Carboxy-2-oxohept-3-enedioate (R04379, EC 5.3.3.10). Catalysed by 5-carboxymethyl-2-hydroxymuconate isomerase: BC1003_4089.
4) 5-Carboxy-2-oxohept-3-enedioate <=> 2-Hydroxyhepta-2,4-dienedioate. 5-Carboxy-2-oxohept-3-enedioate <=> 2-Hydroxyhepta-2,4-dienedioate + CO2 (R04380, EC 4.1.1.68). Catalysed by 5-oxopent-3-ene-1,2,5-tricarboxylate decarboxylase / 2-hydroxyhepta-2,4-diene-1,7-dioate isomerase: BC1003_4085, BC1003_4086.
5) 2-Hydroxyhepta-2,4-dienedioate <=> 2-Oxohept-3-enedioate. 2-Oxohept-3-enedioate <=> 2-Hydroxyhepta-2,4-dienedioate (R04134, EC 5.3.3.-). Catalysed by 5-oxopent-3-ene-1,2,5-tricarboxylate decarboxylase / 2-hydroxyhepta-2,4-diene-1,7-dioate isomerase: BC1003_4085, BC1003_4086.

Reaction sequence 5
1) beta-D-Glucose 6-phosphate <=> D-Glucono-1,5-lactone 6-phosphate. Reaction R02736 (BC1003_0886, BC1003_4793, BC1003_5730), as in step 1 of reaction sequence 2.
2) D-Glucono-1,5-lactone 6-phosphate <=> 6-Phospho-D-gluconate. Reaction R02035 (BC1003_0885, BC1003_1025), as in step 2 of reaction sequence 2.
3) 6-Phospho-D-gluconate <=> 2-Dehydro-3-deoxy-6-phospho-D-gluconate. 6-Phospho-D-gluconate <=> 2-Dehydro-3-deoxy-6-phospho-D-gluconate + H2O (R02036, EC 4.2.1.12). Catalysed by phosphogluconate dehydratase: BC1003_2950.
4) 2-Dehydro-3-deoxy-6-phospho-D-gluconate <=> D-Glyceraldehyde 3-phosphate + Pyruvate (R05605, EC 4.1.2.14). Catalysed by 2-dehydro-3-deoxyphosphogluconate aldolase / (4S)-4-hydroxy-2-oxoglutarate aldolase: BC1003_2949.

Reaction sequence 6
1) Sulfate <=> Adenylyl sulfate. ATP + Sulfate <=> Diphosphate + Adenylyl sulfate (R00529, EC 2.7.7.4). Catalysed by sulfate adenylyltransferase subunit 1: BC1003_0841; sulfate adenylyltransferase subunit 2: BC1003_0840.
2) Adenylyl sulfate <=> 3'-Phosphoadenylyl sulfate. ATP + Adenylyl sulfate <=> ADP + 3'-Phosphoadenylyl sulfate (R00509, EC 2.7.1.25). Catalysed by adenylylsulfate kinase: BC1003_0735.
3) 3'-Phosphoadenylyl sulfate <=> Sulfite. Thioredoxin + 3'-Phosphoadenylyl sulfate <=> Thioredoxin disulfide + Sulfite + Adenosine 3',5'-bisphosphate (R02021, EC 1.8.4.8). Catalysed by phosphoadenosine phosphosulfate reductase: BC1003_0839.
4) Sulfite <=> Hydrogen sulfide. Hydrogen sulfide + 3 NADP+ + 3 H2O <=> Sulfite + 3 NADPH + 3 H+ (R00858, EC 1.8.1.2). Catalysed by sulfite reductase (NADPH) flavoprotein alpha-component: BC1003_1695; sulfite reductase (NADPH) hemoprotein beta-component: BC1003_0837.

Reaction sequence 7
1) Catechol <=> cis,cis-Muconate. Catechol + Oxygen <=> cis,cis-Muconate (R00817, EC 1.13.11.1). Catalysed by catechol 1,2-dioxygenase: BC1003_3862.
2) cis,cis-Muconate <=> (S)-5-Oxo-2,5-dihydrofuran-2-acetate (R06989, EC 5.5.1.1). Catalysed by muconate cycloisomerase: BC1003_3864.
3) (S)-5-Oxo-2,5-dihydrofuran-2-acetate <=> 2-Oxo-2,3-dihydrofuran-5-acetate (R06990, EC 5.3.3.4). Catalysed by muconolactone D-isomerase: BC1003_3863.
4) 2-Oxo-2,3-dihydrofuran-5-acetate <=> 3-Oxoadipate. 2-Oxo-2,3-dihydrofuran-5-acetate + H2O <=> 3-Oxoadipate (R02991, EC 3.1.1.24). Catalysed by 3-oxoadipate enol-lactonase: BC1003_0218, BC1003_5108.

Reaction sequence 8
1) Ectoine <=> N(alpha)-Acetyl-L-2,4-diaminobutyrate. Ectoine + H2O <=> N(alpha)-Acetyl-L-2,4-diaminobutyrate (R09800, EC 3.5.4.44). Catalysed by ectoine hydrolase: BC1003_5085.
2) N(alpha)-Acetyl-L-2,4-diaminobutyrate <=> L-2,4-Diaminobutanoate. N(alpha)-Acetyl-L-2,4-diaminobutyrate + H2O <=> L-2,4-Diaminobutanoate + Acetate (R09801, EC 3.5.1.125). Catalysed by N2-acetyl-L-2,4-diaminobutanoate deacetylase: BC1003_5086.
3) L-2,4-Diaminobutanoate <=> L-Aspartate 4-semialdehyde. L-Glutamate + L-Aspartate 4-semialdehyde <=> 2-Oxoglutarate + L-2,4-Diaminobutanoate (R06977, EC 2.6.1.76). Catalysed by L-2,4-diaminobutyrate transaminase: BC1003_5089.
4) L-Aspartate 4-semialdehyde <=> L-Aspartate. L-Aspartate 4-semialdehyde + NAD+ + H2O <=> L-Aspartate + NADH + H+ (R09805, EC 1.2.1.-). Catalysed by aspartate-semialdehyde dehydrogenase: BC1003_5088.

Reaction sequence 9
1) Nitrate <=> Nitrite. Nitrite + Acceptor + H2O <=> Nitrate + Reduced acceptor (R00798, EC 1.7.99.-). Catalysed by nitrate reductase / nitrite oxidoreductase, alpha subunit: BC1003_4846; nitrate reductase / nitrite oxidoreductase, beta subunit: BC1003_4845; assimilatory nitrate reductase catalytic subunit: BC1003_1357; nitrate reductase gamma subunit: BC1003_4843. Alternatively: Nitrate + Hydroquinone <=> Nitrite + Quinone + H2O (R09497, EC 1.7.5.1). Catalysed by nitrate reductase / nitrite oxidoreductase, alpha subunit: BC1003_4846; nitrate reductase / nitrite oxidoreductase, beta subunit: BC1003_4845; nitrate reductase gamma subunit: BC1003_4843.
2) Nitrite <=> Ammonia. Ammonia + 3 NAD+ + 2 H2O <=> Nitrite + 3 NADH + 3 H+ (R00787, EC 1.7.1.15, 1.7.1.4). Catalysed by nitrite reductase (NADH) large subunit: BC1003_1354, BC1003_1693; nitrite reductase (NADH) small subunit: BC1003_1355, BC1003_1694; nitrite reductase [NAD(P)H] large subunit: BC1003_1356.

Reaction sequence 10
1) Acetyl-CoA <=> Acetyl phosphate. Acetyl-CoA + Orthophosphate <=> CoA + Acetyl phosphate (R00230, EC 2.3.1.8). Catalysed by phosphate acetyltransferase: BC1003_1375.
2) Acetyl phosphate <=> Acetate. ATP + Acetate <=> ADP + Acetyl phosphate (R00315, EC 2.7.2.1). Catalysed by acetate kinase: BC1003_3684.

Reaction sequence 11 (genes listed for only part of it)
1) Acetyl-CoA <=> Pyruvate. Reaction R01196. No gene is listed for this step.
2) Pyruvate <=> Phosphoenolpyruvate. ATP + Pyruvate + H2O <=> AMP + Phosphoenolpyruvate + Orthophosphate (R00199, EC 2.7.9.2). Catalysed by pyruvate, water dikinase: BC1003_1305, BC1003_4738.
3) Phosphoenolpyruvate <=> Oxaloacetate. Orthophosphate + Oxaloacetate <=> H2O + Phosphoenolpyruvate + CO2 (R00345, EC 4.1.1.31). Catalysed by phosphoenolpyruvate carboxylase: BC1003_0917.
4) Oxaloacetate <=> (S)-Malate. Reaction R00342 (BC1003_4608), as in step 8 of reaction sequence 3.
5) (S)-Malate <=> Fumarate. Reaction R01082 (BC1003_2253, BC1003_6051, BC1003_6050, BC1003_2553), as in step 7 of reaction sequence 3.
6) Fumarate <=> Succinate. Reaction R02164 (BC1003_4497, BC1003_4604, BC1003_4498, BC1003_4603, BC1003_4495, BC1003_4606, BC1003_4496, BC1003_4605), as in step 6 of reaction sequence 3.
7) Succinate <=> Succinyl-CoA. ATP + Succinate + CoA <=> ADP + Orthophosphate + Succinyl-CoA (R00405, EC 6.2.1.5). Catalysed by succinyl-CoA synthetase alpha subunit: BC1003_2877; succinyl-CoA synthetase beta subunit: BC1003_2878.
8) Succinyl-CoA <=> Succinate semialdehyde. Reaction R09280. No gene is listed for this step.
9) Succinate semialdehyde <=> 4-Hydroxybutanoic acid. Reaction R09281. No gene is listed for this step.
10) 4-Hydroxybutanoic acid <=> 4-Hydroxybutyryl-CoA. Reaction R09279. No gene is listed for this step.
11) 4-Hydroxybutyryl-CoA <=> Crotonoyl-CoA. Reaction R10782. No gene is listed for this step.
12) Crotonoyl-CoA <=> (S)-3-Hydroxybutanoyl-CoA. (S)-3-Hydroxybutanoyl-CoA <=> Crotonoyl-CoA + H2O (R03026, EC 4.2.1.17). Catalysed by enoyl-CoA hydratase: BC1003_3071.
13) (S)-3-Hydroxybutanoyl-CoA <=> Acetoacetyl-CoA. (S)-3-Hydroxybutanoyl-CoA + NAD+ <=> Acetoacetyl-CoA + NADH + H+ (R01975, EC 1.1.1.35). Catalysed by 3-hydroxyacyl-CoA dehydrogenase: BC1003_0387, BC1003_1055, BC1003_1640.
14) Acetoacetyl-CoA <=> Acetyl-CoA. 2 Acetyl-CoA <=> CoA + Acetoacetyl-CoA (R00238, EC 2.3.1.16, 2.3.1.9). Catalysed by acetyl-CoA C-acetyltransferase: BC1003_0202, BC1003_0698, BC1003_1557, BC1003_1562, BC1003_1641, BC1003_1956, BC1003_5944; acetyl-CoA acyltransferase: BC1003_1641, BC1003_0388, BC1003_4728.

Reaction sequence 12 (genes listed for only part of it)
1) Acetyl-CoA <=> Pyruvate. Reaction R01196 or R10866. No gene is listed for this step.
2) Pyruvate <=> Phosphoenolpyruvate. Reaction R00199 (BC1003_1305, BC1003_4738), as in step 2 of reaction sequence 11.
3) Phosphoenolpyruvate <=> Oxaloacetate. Reaction R00345 (BC1003_0917), as in step 3 of reaction sequence 11.
4) Oxaloacetate <=> (S)-Malate. Reaction R00342 (BC1003_4608), as in step 8 of reaction sequence 3.
5) (S)-Malate <=> Fumarate. Reaction R01082 (BC1003_2253, BC1003_6051, BC1003_6050, BC1003_2553), as in step 7 of reaction sequence 3.
6) Fumarate <=> Succinate. Reaction R02164 (BC1003_4497, BC1003_4604, BC1003_4498, BC1003_4603, BC1003_4495, BC1003_4606, BC1003_4496, BC1003_4605), as in step 6 of reaction sequence 3.
7) Succinate <=> Succinyl-CoA. Reaction R00405 (BC1003_2877, BC1003_2878), as in step 7 of reaction sequence 11.
8) Succinyl-CoA <=> 2-Oxoglutarate. Reaction R01197. No gene is listed for this step.
9) 2-Oxoglutarate <=> Isocitrate. Isocitrate + NADP+ <=> 2-Oxoglutarate + CO2 + NADPH + H+ (R00267, EC 1.1.1.42). Catalysed by isocitrate dehydrogenase: BC1003_2756, BC1003_4929.
10) Isocitrate <=> cis-Aconitate. Isocitrate <=> cis-Aconitate + H2O (R01900, EC 4.2.1.3). Catalysed by aconitate hydratase: BC1003_4613.
11) cis-Aconitate <=> Citrate. Citrate <=> cis-Aconitate + H2O (R01325, EC 4.2.1.3). Catalysed by aconitate hydratase: BC1003_4613.
12) Citrate <=> (3S)-Citryl-CoA. Reaction R01322. No gene is listed for this step.
13) (3S)-Citryl-CoA <=> Oxaloacetate + Acetyl-CoA. Reaction R00354. No gene is listed for this step.

Reaction sequence 13 (genes listed for only part of it)
1) Glycine <=> L-Serine. 5,10-Methylenetetrahydrofolate + Glycine + H2O <=> Tetrahydrofolate + L-Serine (R00945, EC 2.1.2.1). Catalysed by glycine hydroxymethyltransferase: BC1003_0487, BC1003_5876.
2) L-Serine <=> Hydroxypyruvate. L-Serine + Glyoxylate <=> Hydroxypyruvate + Glycine (R00588, EC 2.6.1.45). Catalysed by alanine-glyoxylate transaminase / serine-glyoxylate transaminase / serine-pyruvate transaminase: BC1003_4693.
3) Hydroxypyruvate <=> D-Glycerate. D-Glycerate + NAD+ <=> Hydroxypyruvate + NADH + H+ (R01388, EC 1.1.1.81). Catalysed by glyoxylate/hydroxypyruvate/2-ketogluconate reductase: BC1003_1871, BC1003_2536; glyoxylate/hydroxypyruvate reductase: BC1003_0191, BC1003_4338.
4) D-Glycerate <=> 2-Phospho-D-glycerate. D-Glycerate + ATP <=> 2-Phospho-D-glycerate + ADP (R08572, EC 2.7.1.165). Catalysed by glycerate 2-kinase: BC1003_1599.
5) 2-Phospho-D-glycerate <=> Phosphoenolpyruvate. 2-Phospho-D-glycerate <=> Phosphoenolpyruvate + H2O (R00658, EC 4.2.1.11). Catalysed by enolase 1/2/3: BC1003_1185.
6) Phosphoenolpyruvate <=> Oxaloacetate. Reaction R00345 (BC1003_0917), as in step 3 of reaction sequence 11.
7) Oxaloacetate <=> (S)-Malate. Reaction R00342 (BC1003_4608), as in step 8 of reaction sequence 3.
8) (S)-Malate <=> L-Malyl-CoA. Reaction R01256. No gene is listed for this step.
9) L-Malyl-CoA <=> Glyoxylate. Reaction R00473. No gene is listed for this step.
10) Glyoxylate <=> Glycine. Reaction R00588 (BC1003_4693), as in step 2 of reaction sequence 13.

Reaction sequence 14 (genes listed for only part of it)
1) Phenylacetic acid <=> Phenylacetyl-CoA. ATP + Phenylacetic acid + CoA <=> AMP + Diphosphate + Phenylacetyl-CoA (R02539, EC 6.2.1.30). Catalysed by phenylacetate-CoA ligase: BC1003_3076.
2) Phenylacetyl-CoA <=> 2-(1,2-Epoxy-1,2-dihydrophenyl)acetyl-CoA. Phenylacetyl-CoA + Oxygen + NADPH + H+ <=> 2-(1,2-Epoxy-1,2-dihydrophenyl)acetyl-CoA + H2O + NADP+ (R09838, EC 1.14.13.149). Catalysed by ring-1,2-phenylacetyl-CoA epoxidase subunit PaaA: BC1003_3259; ring-1,2-phenylacetyl-CoA epoxidase subunit PaaB: BC1003_3260; ring-1,2-phenylacetyl-CoA epoxidase subunit PaaC: BC1003_3261; ring-1,2-phenylacetyl-CoA epoxidase subunit PaaD: BC1003_3262; ring-1,2-phenylacetyl-CoA epoxidase subunit PaaE: BC1003_3263.
3) 2-(1,2-Epoxy-1,2-dihydrophenyl)acetyl-CoA <=> 2-Oxepin-2(3H)-ylideneacetyl-CoA (R09837, EC 5.3.3.18). Catalysed by 2-(1,2-epoxy-1,2-dihydrophenyl)acetyl-CoA isomerase: BC1003_3074.
4) 2-Oxepin-2(3H)-ylideneacetyl-CoA <=> 3-Oxo-5,6-dehydrosuberyl-CoA semialdehyde. Reaction R09836. No gene is listed for this step.
5) 3-Oxo-5,6-dehydrosuberyl-CoA semialdehyde <=> 3-Oxo-5,6-dehydrosuberyl-CoA. Reaction R09820. No gene is listed for this step.
6) 3-Oxo-5,6-dehydrosuberyl-CoA <=> 5-Carboxy-2-pentenoyl-CoA. 3-Oxo-5,6-dehydrosuberyl-CoA + CoA <=> 5-Carboxy-2-pentenoyl-CoA + Acetyl-CoA (R09839, EC 2.3.1.223). Catalysed by 2-(1,2-epoxy-1,2-dihydrophenyl)acetyl-CoA isomerase: BC1003_3074.
7) 5-Carboxy-2-pentenoyl-CoA <=> (3S)-3-Hydroxyadipyl-CoA. 5-Carboxy-2-pentenoyl-CoA + H2O <=> (3S)-3-Hydroxyadipyl-CoA (R06942, EC 4.2.1.17). Catalysed by enoyl-CoA hydratase: BC1003_3071.
8) (3S)-3-Hydroxyadipyl-CoA <=> 3-Oxoadipyl-CoA. (3S)-3-Hydroxyadipyl-CoA + NAD+ <=> 3-Oxoadipyl-CoA + NADH + H+ (R06941, EC 1.1.1.157). Catalysed by 3-hydroxybutyryl-CoA dehydrogenase: BC1003_2292, BC1003_4645.
9) 3-Oxoadipyl-CoA <=> Succinyl-CoA. Succinyl-CoA + Acetyl-CoA <=> CoA + 3-Oxoadipyl-CoA (R00829, EC 2.3.1.16, 2.3.1.174). Catalysed by acetyl-CoA acyltransferase: BC1003_1641, BC1003_0388, BC1003_4728; 3-oxoadipyl-CoA thiolase: BC1003_3073, BC1003_4145.

Reaction sequence 15 (genes listed for only part of it)
1) D-Galacturonate <=> D-Tagaturonate. Reaction R01983. No gene is listed for this step.
2) D-Tagaturonate <=> D-Altronate. D-Altronate + NAD+ <=> D-Tagaturonate + NADH + H+ (R02555, EC 1.1.1.58). Catalysed by tagaturonate reductase: BC1003_3588.
3) D-Altronate <=> 2-Dehydro-3-deoxy-D-gluconate. D-Altronate <=> 2-Dehydro-3-deoxy-D-gluconate + H2O (R01540, EC 4.2.1.7). Catalysed by altronate dehydratase large subunit: BC1003_4659.
4) 2-Dehydro-3-deoxy-D-gluconate <=> 2-Dehydro-3-deoxy-6-phospho-D-gluconate. ATP + 2-Dehydro-3-deoxy-D-gluconate <=> ADP + 2-Dehydro-3-deoxy-6-phospho-D-gluconate (R01541, EC 2.7.1.45). Catalysed by 2-dehydro-3-deoxygluconokinase: BC1003_1561, BC1003_1873.
5) 2-Dehydro-3-deoxy-6-phospho-D-gluconate <=> Pyruvate + D-Glyceraldehyde 3-phosphate. Reaction R05605 (BC1003_2949), as in step 4 of reaction sequence 5.

Reaction sequence 16 (genes listed for only part of it)
1) S,S-Dimethyl-beta-propiothetin <=> 3-(Methylthio)propanoate. Reaction R10333. No gene is listed for this step.
2) 3-(Methylthio)propanoate <=> 3-(Methylthio)propanoyl-CoA. ATP + 3-(Methylthio)propanoate + CoA <=> AMP + Diphosphate + 3-(Methylthio)propanoyl-CoA (R10820, EC 6.2.1.44). Catalysed by 3-(methylthio)propionyl---CoA ligase: BC1003_1639.
3) 3-(Methylthio)propanoyl-CoA <=> 3-(Methylthio)acryloyl-CoA. 3-(Methylthio)propanoyl-CoA + Acceptor <=> 3-(Methylthio)acryloyl-CoA + Reduced acceptor (R11130, EC 1.3.99.41). Catalysed by 3-(methylsulfanyl)propanoyl-CoA dehydrogenase: BC1003_0386, BC1003_2582.
4) 3-(Methylthio)acryloyl-CoA <=> Methanethiol + Acetaldehyde. 3-(Methylthio)acryloyl-CoA + 2 H2O <=> Acetaldehyde + Methanethiol + CoA + CO2 (R10936, EC 4.2.1.155). Catalysed by (methylthio)acryloyl-CoA hydratase: BC1003_5123.

Further reactions
Acetyl-CoA <=> Malonyl-CoA. ATP + Acetyl-CoA + HCO3- <=> ADP + Orthophosphate + Malonyl-CoA (R00742, EC 6.4.1.2). Catalysed by acetyl-CoA carboxylase, biotin carboxylase subunit: BC1003_3013; acetyl-CoA carboxylase carboxyl transferase subunit alpha: BC1003_1237; acetyl-CoA carboxylase carboxyl transferase subunit beta: BC1003_4586; acetyl-CoA carboxylase biotin carboxyl carrier protein: BC1003_3012.
3-Hydroxypropionyl-CoA <=> Propenoyl-CoA. 3-Hydroxypropionyl-CoA <=> Propenoyl-CoA + H2O (R03045, EC 4.2.1.17). Catalysed by enoyl-CoA hydratase: BC1003_3071.
(R)-Methylmalonyl-CoA <=> Succinyl-CoA (R00833, EC 5.4.99.2). Catalysed by methylmalonyl-CoA mutase: BC1003_5806.
2-Hydroxymuconate <=> gamma-Oxalocrotonate (R03966, EC 5.3.2.6). Catalysed by 4-oxalocrotonate tautomerase: BC1003_3883, BC1003_5165, BC1003_5699.
2-Hydroxy-2,4-pentadienoate <=> 4-Hydroxy-2-oxopentanoate. 2-Hydroxy-2,4-pentadienoate + H2O <=> 4-Hydroxy-2-oxopentanoate (R02601, EC 4.2.1.80). Catalysed by 2-keto-4-pentenoate hydratase: BC1003_1851, BC1003_4691.
2-Hydroxy-5-methyl-cis,cis-muconate <=> 2-Oxo-5-methyl-cis-muconate (R05389, EC 5.3.2.6). Catalysed by 4-oxalocrotonate tautomerase: BC1003_3883, BC1003_5165, BC1003_5699.
Acetoacetyl-CoA <=> (R)-3-Hydroxybutanoyl-CoA. (R)-3-Hydroxybutanoyl-CoA + NADP+ <=> Acetoacetyl-CoA + NADPH + H+ (R01977, EC 1.1.1.36). Catalysed by acetoacetyl-CoA reductase: BC1003_1558, BC1003_1736.
Oxaloacetate + Acetyl-CoA <=> Citrate. Citrate + CoA <=> Acetyl-CoA + H2O + Oxaloacetate (R00351, EC 2.3.3.1, 2.3.3.5). Catalysed by citrate synthase: BC1003_2770, BC1003_4601; 2-methylcitrate synthase: BC1003_4324, BC1003_4610.
Isocitrate <=> Oxalosuccinate. Isocitrate + NADP+ <=> Oxalosuccinate + NADPH + H+ (R01899, EC 1.1.1.42). Catalysed by isocitrate dehydrogenase: BC1003_2756, BC1003_4929.
Oxalosuccinate <=> 2-Oxoglutarate. Oxalosuccinate <=> 2-Oxoglutarate + CO2 (R00268, EC 1.1.1.42). Catalysed by isocitrate dehydrogenase: BC1003_2756, BC1003_4929.
2-Oxoglutarate <=> L-Glutamate. L-Glutamate + NADP+ + H2O <=> 2-Oxoglutarate + Ammonia + NADPH + H+ (R00248, EC 1.4.1.13, 1.4.1.3). Catalysed by glutamate dehydrogenase (NAD(P)+): BC1003_2944; glutamate synthase (NADPH) large chain: BC1003_3190; glutamate synthase (NADPH) small chain: BC1003_3189.
5-Oxopentanoate <=> Glutarate. 5-Oxopentanoate + NAD+ + H2O <=> Glutarate + NADH + H+ (R02401, EC 1.2.1.20). Catalysed by succinate-semialdehyde dehydrogenase / glutarate-semialdehyde dehydrogenase: BC1003_0628, BC1003_1817, BC1003_4348, BC1003_4668, BC1003_5264.
Glutarate <=> Glutaryl-CoA. Glutarate + Succinyl-CoA <=> Glutaryl-CoA + Succinate (R13035, EC 2.8.3.-). Catalysed by glutaryl-CoA transferase: BC1003_0651, BC1003_2439, BC1003_6054.
Glutaryl-CoA <=> Crotonoyl-CoA. Glutaryl-CoA + Electron-transferring flavoprotein <=> Crotonoyl-CoA + Reduced electron-transferring flavoprotein + CO2 (R02488, EC 1.3.8.6). Catalysed by glutaryl-CoA dehydrogenase: BC1003_0498.
L-Lysine <=> D-Lysine (R00460, EC 5.1.1.10). Catalysed by amino-acid racemase: BC1003_1146.
D-Lysine <=> 6-Amino-2-oxohexanoate (R13034). Catalysed by D-lysine oxidase: BC1003_5245.
Delta1-Piperideine-2-carboxylate <=> L-Pipecolate. L-Pipecolate + NADP+ <=> Delta1-Piperideine-2-carboxylate + NADPH + H+ (R02203, EC 1.5.1.1). Catalysed by 1-piperideine-2-carboxylate/1-pyrroline-2-carboxylate reductase [NAD(P)H]: BC1003_5729.
L-2-Aminoadipate 6-semialdehyde <=> L-2-Aminoadipate (R13037). Catalysed by L-aminoadipate-semialdehyde dehydrogenase: BC1003_4459.
trans-Cinnamate <=> cis-3-(3-Carboxyethenyl)-3,5-cyclohexadiene-1,2-diol. trans-Cinnamate + Oxygen + NADH + H+ <=> cis-3-(3-Carboxyethenyl)-3,5-cyclohexadiene-1,2-diol + NAD+ (R06783, EC 1.14.12.19). Catalysed by 3-phenylpropionate/trans-cinnamate dioxygenase ferredoxin reductase component: BC1003_5029; 3-phenylpropionate/trans-cinnamate dioxygenase ferredoxin component: BC1003_5017.
trans-3-Hydroxycinnamate <=> trans-2,3-Dihydroxycinnamate. trans-3-Hydroxycinnamate + Oxygen + NADH + H+ <=> trans-2,3-Dihydroxycinnamate + H2O + NAD+ (R06787, EC 1.14.13.127). Catalysed by 3-(3-hydroxy-phenyl)propionate hydroxylase: BC1003_4885.
p-Tolualdehyde <=> Toluate. p-Tolualdehyde + NADP+ + H2O <=> Toluate + NADPH + H+ (R05289, EC 1.2.1.28). Catalysed by benzaldehyde dehydrogenase (NAD): BC1003_4248.
2-Methylbenzaldehyde <=> o-Toluate. 2-Methylbenzaldehyde + NADP+ + H2O <=> o-Toluate + NADPH + H+ (R05663, EC 1.2.1.28). Catalysed by benzaldehyde dehydrogenase (NAD): BC1003_4248.
3-Methylbenzaldehyde <=> m-Methylbenzoate. 3-Methylbenzaldehyde + NADP+ + H2O <=> m-Methylbenzoate + NADPH + H+ (R05664, EC 1.2.1.28). Catalysed by benzaldehyde dehydrogenase (NAD): BC1003_4248.
CO2 <=> Formylmethanofuran. Formylmethanofuran + 2 Oxidized ferredoxin + H2O <=> Methanofuran + 2 Reduced ferredoxin + CO2 + 2 H+ (R03015, EC 1.2.7.12). Catalysed by formylmethanofuran dehydrogenase subunit A: BC1003_5430; formylmethanofuran dehydrogenase subunit B: BC1003_5431; formylmethanofuran dehydrogenase subunit C: BC1003_5428.
Formylmethanofuran <=> 5-Formyl-5,6,7,8-tetrahydromethanopterin. Formylmethanofuran + 5,6,7,8-Tetrahydromethanopterin <=> Methanofuran + 5-Formyl-5,6,7,8-tetrahydromethanopterin (R03390, EC 2.3.1.101). Catalysed by formylmethanofuran--tetrahydromethanopterin N-formyltransferase: BC1003_5429.

This pathway is Microbial metabolism in diverse environments - Burkholderia sp. CCGE1003.
KEGG pathway bgf01120
Class: Pathway map
